Sucrose utilization in Burkholderia cepacia
Subsystem of Burkholderia cepacia R1808 SEED model (ModelSEED/ProjectNotebooks), a genome-scale metabolic model of Burkholderia cepacia. It holds 3 reactions and 2 genes.

1. Raffinose fructohydrolase (rxn01737), EC 3.2.1.26
   H2O + Melitose ⇌ D-Fructose + Melibiose  (cytosol)
   Genes: peg.6297

2. ATP:D-fructose 6-phosphotransferase (rxn00547), EC 2.7.1.1
   ATP + D-Fructose ⇌ ADP + D-fructose-6-phosphate  (cytosol)
   Genes: peg.6503

3. Sucrose 6-phosphate fructohydrolase (rxn02760), EC 3.2.1.26
   H2O + 6-Phosphosucrose ⇌ D-glucose-6-phosphate + D-Fructose  (cytosol)
   Genes: peg.6297